Gut microbiome atlas model msp_0262: Reactions with no subsystem (part 2 of 2)
Organism: Ruminococcus callidus (metagenomic species pangenome msp_0262)
416 reactions.

207. rxn03548, EC 1.1.1.1
   trans-3-Chloro-2-propene-1-ol -> 2 H+ + 3-Chloroallyl aldehyde  (cytosol)

208. rxn03549, EC 1.1.1.1
   cis-3-Chloro-2-propene-1-ol -> 2 H+ + 3-Chloroallyl aldehyde  (cytosol)

209. trans-hexaprenyltranstransferase, EC 2.5.1.30
   Isopentenyldiphosphate + all-trans-Hexaprenyl diphosphate -> PPi + all-trans-Heptaprenyl diphosphate  (cytosol)

210. (R)-2-Hydroxyacid:NADP+ oxidoreductase, EC 1.1.1.272
   NADP + (S)-3-Sulfolactate <-> NADPH + H+ + 3-Sulfopyruvate  (cytosol)

211. nitric oxide, NAD(P)H2:oxygen oxidoreductase, EC 1.14.12.17
   NADH + 2 O2 + 2 NO -> NAD + H+ + 2 Nitrate  (cytosol)

212. nitric oxide, NADPH2:oxygen oxidoreductase, EC 1.14.12.17
   NADPH + 2 O2 + 2 NO -> NADP + H+ + 2 Nitrate  (cytosol)

213. rxn04866, EC 1.1.1.271
   NADPH + H+ + GDP-4-keto-6-L-deoxygalactose -> NADP + GDP-L-fucose  (cytosol)

214. GDP-L-fucose:beta-D-galactosyl-R 2-fucosyltransferase, EC 2.4.1.69
   GDP-L-fucose + beta-D-Galactosyl-R <-> GDP + alpha-L-Fucosyl-1,2-beta-D-galactosyl-R  (cytosol)

215. L-iditol:NAD+ 2-oxidoreductase, EC 1.1.1.14
   NADH + H+ + L-Sorbose -> NAD + L-Iditol  (cytosol)

216. di-trans,poly-cis-decaprenyl-diphosphate:isopentenyl-diphosphate, EC 2.5.1.31
   Isopentenyldiphosphate + all trans Decaprenyl diphosphate -> PPi + Bactoprenyl diphosphate  (cytosol)

217. murein polymerizing transglycosylase 2 (three linked units)
   Undecaprenyl-diphospho-N-acetylmuramoyl--N-acetylglucosamine-L-ala-D-glu-meso-2-6-diaminopimeloyl-D-ala-D-ala + two linked disacharide pentapeptide murein units (uncrosslinked, middle of chain) <-> Bactoprenyl diphosphate + three linked disacharide pentapeptide murein units (uncrosslinked, middle of chain)  (cytosol)

218. murein crosslinking transpeptidase 1A:(A2pm->D-ala) (periplasm)
   three linked disacharide pentapeptide murein units (uncrosslinked, middle of chain) <-> 2 D-Alanine + three disacharide linked murein units (pentapeptide crosslinked tetrapeptide (A2pm->D-ala) tetrapeptide corsslinked tetrapeptide (A2pm->D-ala)) (middle of chain)  (cytosol)

219. murein D,D-carboxypeptidase (murein5px4p) (periplasm), EC 3.4.16.4
   H2O + two disacharide linked murein units, pentapeptide crosslinked tetrapeptide (A2pm->D-ala) (middle of chain) <-> D-Alanine + two disacharide linked murein units, tetrapeptide corsslinked tetrapeptide (A2pm->D-ala) (middle of chain)  (cytosol)

220. murein D,D-carboxypeptidase (murein5px4px4p) (periplasm), EC 3.4.16.4
   H2O + three disacharide linked murein units (pentapeptide crosslinked tetrapeptide (A2pm->D-ala) tetrapeptide corsslinked tetrapeptide (A2pm->D-ala)) (middle of chain) <-> D-Alanine + three disacharide linked murein units (tetrapeptide crosslinked tetrapeptide (A2pm->D-ala) & tetrapeptide corsslinked tetrapeptide (A2pm->D-ala)) (middle of chain)  (cytosol)

221. murein D,D-carboxypeptidase (murein5p5p) (periplasm), EC 3.4.16.4
   H2O + two linked disacharide pentapeptide murein units (uncrosslinked, middle of chain) <-> D-Alanine + two linked disacharide pentapeptide and tetrapeptide murein units (uncrosslinked, middle of chain)  (cytosol)

222. murein D,D-carboxypeptidase (murein5p4p) (periplasm), EC 3.4.16.4
   H2O + two linked disacharide pentapeptide and tetrapeptide murein units (uncrosslinked, middle of chain) <-> D-Alanine + two linked disacharide tetrapeptide murein units (uncrosslinked, middle of chain)  (cytosol)

223. murein D,D-carboxypeptidase (murein5p3p) (periplasm), EC 3.4.16.4
   H2O + two linked disacharide pentapeptide and tripeptide murein units (uncrosslinked, middle of chain) <-> D-Alanine + two linked disacharide tetrapeptide and tripeptide murein units (uncrosslinked, middle of chain)  (cytosol)

224. murein L,D-carboxypeptidase (murein4p4p) (periplasm), EC 3.4.17.13
   H2O + two linked disacharide tetrapeptide murein units (uncrosslinked, middle of chain) <-> D-Alanine + two linked disacharide tetrapeptide and tripeptide murein units (uncrosslinked, middle of chain)  (cytosol)

225. murein L,D-carboxypeptidase (murein4p3p) (periplasm), EC 3.4.17.13
   H2O + two linked disacharide tetrapeptide and tripeptide murein units (uncrosslinked, middle of chain) <-> D-Alanine + two linked disacharide tripeptide murein units (uncrosslinked, middle of chain)  (cytosol)

226. murein D,D-endopeptidase (murein5px4p) (periplasm)
   H2O + two disacharide linked murein units, pentapeptide crosslinked tetrapeptide (A2pm->D-ala) (middle of chain) <-> two linked disacharide pentapeptide and tetrapeptide murein units (uncrosslinked, middle of chain)  (cytosol)

227. 5'-ribonucleotide phosphohydrolase, EC 3.1.3.5
   H2O + 5'-Ribonucleotide -> Phosphate + H+ + Ribonucleoside  (cytosol)

228. FACOAL140(ISO), EC 6.2.1.3
   ATP + CoA + H+ + fa1 -> PPi + AMP + fa1coa  (cytosol)

229. FACOAL150(anteiso), EC 6.2.1.3
   ATP + CoA + H+ + fa4 -> PPi + AMP + fa4coa  (cytosol)

230. FACOAL150(ISO), EC 6.2.1.3
   ATP + CoA + H+ + fa3 -> PPi + AMP + fa3coa  (cytosol)

231. FACOAL160(ISO), EC 6.2.1.3
   ATP + CoA + H+ + fa6 -> PPi + AMP + fa6coa  (cytosol)

232. FACOAL170(anteiso), EC 6.2.1.3
   ATP + CoA + H+ + fa12 -> PPi + AMP + fa12coa  (cytosol)

233. FACOAL170(ISO), EC 6.2.1.3
   ATP + CoA + H+ + fa11 -> PPi + AMP + fa11coa  (cytosol)

234. cysteine synthase (Thiosulfate), EC 4.2.99.8, 2.5.1.47, 2.5.1.49
   H2S2O3 + O-Acetyl-L-serine + trdrd -> Acetate + Sulfite + L-Cysteine + trdox  (cytosol)

235. O-Succinyl-L-homoserine succinate-lyase (adding cysteine), EC 2.5.1.48, 4.2.99.9
   Succinate + Cystathionine <-> L-Cysteine + O-Succinyl-L-homoserine  (cytosol)

236. Dinucleotide nucleotidohydrolase, EC 3.6.1.9
   H2O + Dinucleotide -> 2 Mononucleotide  (cytosol)

237. 3-Acylpyruvate acylhydrolase, EC 3.7.1.5
   H2O + 3-Acylpyruvate -> Pyruvate + Carboxylic acid + H+  (cytosol)

238. Secondary_alcohol:NAD+ oxidoreductase, EC 1.1.1.1
   NADH + H+ + Ketone -> NAD + Secondary alcohol  (cytosol)

239. Orthophosphoric-monoester phosphohydrolase (alkaline optimum), EC 3.1.3.1, 3.1.3.2
   H2O + Phosphate monoester -> Phosphate + Alcohol + H+  (cytosol)

240. Dethiobiotin:sulfur sulfurtransferase, EC 2.8.1.6
   2 S-Adenosyl-L-methionine + S + Dethiobiotin -> 2 L-Methionine + BIOT + 2 5'-Deoxyadenosine  (cytosol)

241. Formate acetyltransferase-glycine, EC 1.97.1.4
   S-Adenosyl-L-methionine + Dihydroflavodoxin + [Formate C-acetyltransferase]-glycine <-> L-Methionine + 5'-Deoxyadenosine + Flavodoxin semiquinone + [Formate C-acetyltransferase]-glycin-2-yl radical  (cytosol)

242. L-Histidinal:NAD+ oxidoreductase, EC 1.1.1.23
   2 NADH + H+ + L-Histidine -> H2O + 2 NAD + L-Histidinal  (cytosol)

243. 2-Lysophosphatidylcholine acylhydrolase, EC 3.1.1.5
   2 H2O + Lecithin -> 2 Carboxylic acid + 2 H+ + Glycerophosphocholine  (cytosol)

244. (S)-2-Hydroxy-acid:oxygen 2-oxidoreductase, EC 1.1.3.15
   O2 + (S)-2-Hydroxyacid -> H2O2 + 2-Oxo acid  (cytosol)

245. rxn05778, EC 1.4.1.1, 1.4.1.2, 1.4.1.3, 1.4.1.4, 1.4.1.5, 1.4.1.7, 1.4.1.8, 1.4.1.9, 1.4.1.10, 1.4.1.12, 1.4.1.15, 1.4.1.19, 1.4.1.20
   NADH + NH3 + 2-Oxo acid -> H2O + NAD + alpha-Amino acid  (cytosol)

246. rxn05779, EC 1.4.1.1, 1.4.1.2, 1.4.1.3, 1.4.1.4, 1.4.1.5, 1.4.1.7, 1.4.1.8, 1.4.1.9, 1.4.1.10, 1.4.1.12, 1.4.1.15, 1.4.1.19, 1.4.1.20
   NADPH + NH3 + 2-Oxo acid -> H2O + NADP + alpha-Amino acid  (cytosol)

247. triacylglycerol acylhydrolase, EC 3.1.1.3, 3.1.1.34, 3.1.1.79
   H2O + Triglyceride -> Carboxylic acid + H+ + 1,2-Diacyl-sn-glycerol  (cytosol)

248. 1,2-Diacyl-sn-glycerol acylhydrolase, EC 3.1.1.3
   H2O + 1,2-Diacyl-sn-glycerol -> Carboxylic acid + H+ + 2-Glyceride  (cytosol)

249. acyl-[acyl-carrier-protein]:NAD+ oxidoreductase, EC 1.3.1.9
   NADH + H+ + trans-2,3-Dehydroacyl-[acyl-carrier protein] -> NAD + Acyl-[acyl-carrier protein]  (cytosol)

250. NADH:ubiquinone oxidoreductase, EC 1.6.5.3
   NADH + H+ + Q -> NAD + QH2  (cytosol)

251. UDPgalactose:beta-D-galactosyl-1,4-N-acetyl-D-glucosaminide, EC 2.4.1.87
   UDP-galactose + beta-D-Galactosyl-1,4-N-acetyl-D-glucosaminyl-R <-> UDP + alpha-D-Galactosyl-1,3-beta-D-galactosyl-1,4-N-acetyl-D- glucosaminyl-R  (cytosol)

252. rxn06285, EC 2.1.1.72
   S-Adenosyl-L-methionine + DNA adenine -> S-Adenosyl-homocysteine + H+ + DNA 6-methylaminopurine  (cytosol)

253. tRNA-uridine uracilmutase, EC 5.4.99.12
   tRNA uridine -> tRNA pseudouridine  (cytosol)

254. alpha-L-fucoside fucohydrolase, EC 3.2.1.51
   H2O + alpha-L-Fucoside -> Alcohol + L-Fucose  (cytosol)

255. (3R)-3-Hydroxyacyl-CoA hydro-lyase, EC 4.2.1.17
   (R)-3-Hydroxyacyl-CoA <-> H2O + cis-2,3-Dehydroacyl-CoA  (cytosol)

256. ADP-D-ribosyl-[dinitrogen reductase] ADPribosylhydrolase, EC 3.2.2.24
   H2O + ADP-D-ribosyl-[dinitrogen reductase] <-> ADP-D-ribose + [Dinitrogen reductase]  (cytosol)

257. 5,10-Methylenetetrahydrofolate:tRNA-UpsiC, EC 2.1.1.74
   5-10-Methylenetetrahydrofolate + FADH2 + tRNA UpsiC -> FAD + Tetrahydrofolate + tRNA TpsiC  (cytosol)

258. tRNA-guanine:queuine tRNA-ribosyltransferase, EC 2.4.2.29
   Base Q + tRNA guanine -> H+ + Guanine + tRNA queuine  (cytosol)

259. Monoamide of a dicarboxylic acid amidohydrolase, EC 3.5.1.3
   H2O + Monoamide of a dicarboxylic acid -> NH3 + Dicarboxylate  (cytosol)

260. S-(2-Hydroxyacyl)glutathione hydrolase, EC 3.1.2.6
   H2O + S-(2-Hydroxyacyl)glutathione -> GSH + 2-Hydroxy carboxylate  (cytosol)

261. arsenate reductase, EC 1.20.4.1
   2 GSH + 2 H+ + Arsenate <-> H2O + Oxidized glutathione + Arsenite  (cytosol)

262. Aminoacyl-tRNA aminoacylhydrolase, EC 3.1.1.29
   H2O + N-Substituted aminoacyl-tRNA -> H+ + tRNA + N-Substituted amino acid  (cytosol)

263. 2'-Deoxyribonucleoside triphosphate:oxydized-thioredoxin, EC 1.17.4.2
   Ribonucleoside triphosphate + trdrd -> H2O + 2'-Deoxyribonucleoside triphosphate + trdox  (cytosol)

264. Digalactosyl-diacylglycerol galactohydrolase, EC 3.2.1.22
   H2O + DGDG -> Galactose + MGDG  (cytosol)

265. D-Galactosyl-N-acetyl-D-galactosaminyl-(N-acetylneuraminyl)-D-, EC 3.2.1.23
   H2O + GM1 -> Galactose + GM2  (cytosol)

266. Cyanoglycoside glucohydrolase, EC 3.2.1.21
   H2O + Cyanoglycoside -> D-Glucose + Cyanohydrin  (cytosol)

267. rxn06889, EC 1.1.1.1
   cis-3-Chloro-2-propene-1-ol -> 2 H+ + cis-3-Chloroallyl aldehyde  (cytosol)

268. Formyl-L-methionyl peptide amidohydrolase, EC 3.5.1.88
   H2O + Formyl-L-methionyl peptide <-> Formate + H+ + Methionyl peptide  (cytosol)

269. rubredoxin:superoxide oxidoreductase, EC 1.15.1.2
   2 H+ + O2- + Reduced rubredoxin <-> H2O2 + Oxidized rubredoxin  (cytosol)

270. rxn07056, EC 3.5.1.1, 3.5.1.2, 3.5.1.3, 3.5.1.4, 3.5.1.5, 3.5.1.6, 3.5.1.12, 3.5.1.19, 3.5.1.20, 3.5.1.29, 3.5.1.30, 3.5.1.35, 3.5.1.38, 3.5.1.42, 3.5.1.43, 3.5.1.44
   H2O + Amide -> NH3 + Carboxylic acid  (cytosol)

271. rxn07059, EC 3.5.3.5, 3.5.3.6, 3.5.3.9, 3.5.3.12, 3.5.3.13
   NH3 + Amide -> H2O + H+ + Amidines  (cytosol)

272. rxn07846, EC 4.6.1.-
   2 GTP <-> 2 PPi + cdiGMP  (cytosol)

273. 3-oxoacyl-[acyl-carrier-protein] reductase (n-C12:1), EC 1.1.1.100
   NADPH + H+ + 3-oxo-cis-dodec-5-enoyl-[acyl-carrier protein] -> NADP + (R)-3-hydroxy-cis-dodec-5-enoyl-[acyl-carrier protein]  (cytosol)

274. 3-oxoacyl-[acyl-carrier-protein] reductase (n-C14:1), EC 1.1.1.100
   NADPH + H+ + 3-oxo-cis-myristol-7-eoyl-[acyl-carrier protein] -> NADP + (R)-3-hydroxy-cis-myristol-7-eoyl-[acyl-carrier protein]  (cytosol)

275. 3-oxoacyl-[acyl-carrier-protein] reductase (n-C16:1), EC 1.1.1.100
   NADPH + H+ + 3-oxo-cis-palm-9-eoyl-[acyl-carrier protein] -> NADP + (R)-3-hydroxy-cis-palm-9-eoyl-[acyl-carrier protein]  (cytosol)

276. 3-oxoacyl-[acyl-carrier-protein] reductase (n-C18:0), EC 1.1.1.100
   NADPH + H+ + 3-Oxooctadecanoyl-[acyl-carrier protein] -> NADP + R-3-Hydroxyoctadecanoyl-acyl-carrierprotein-  (cytosol)

277. 3-oxoacyl-[acyl-carrier-protein] reductase (n-C18:1), EC 1.1.1.100
   NADPH + H+ + 3-oxo-cis-vacc-11-enoyl-[acyl-carrier protein] -> NADP + (R)-3-hydroxy-cis-vacc-11-enoyl-[acyl-carrier protein]  (cytosol)

278. 3-oxoacyl-[acyl-carrier-protein] reductase (n-C4:0), EC 1.1.1.100
   NADPH + H+ + Acetoacetyl-ACP -> NADP + (R)-3-Hydroxyacyl-[acyl-carrier protein]  (cytosol)

279. Biotin synthase, EC 2.8.1.6
   S-Adenosyl-L-methionine + S + Dethiobiotin -> L-Methionine + H+ + BIOT + 5'-Deoxyadenosine  (cytosol)

280. diacylglycerol kinase (n-C12:0), EC 2.7.1.107
   ATP + 1,2-Diacyl-sn-glycerol didodecanoyl -> ADP + 1,2-didodecanoyl-sn-glycerol 3-phosphate  (cytosol)

281. diacylglycerol kinase (n-C14:0), EC 2.7.1.107
   ATP + 1,2-Diacyl-sn-glycerol ditetradecanoyl -> ADP + 1,2-ditetradecanoyl-sn-glycerol 3-phosphate  (cytosol)

282. diacylglycerol kinase (n-C14:1), EC 2.7.1.107
   ATP + 1,2-Diacyl-sn-glycerol ditetradec-7-enoyl -> ADP + 1,2-ditetradec-7-enoyl-sn-glycerol 3-phosphate  (cytosol)

283. diacylglycerol kinase (n-C16:0), EC 2.7.1.107
   ATP + 1,2-Diacyl-sn-glycerol dihexadecanoyl -> ADP + 1,2-dihexadecanoyl-sn-glycerol 3-phosphate  (cytosol)

284. diacylglycerol kinase (n-C16:1), EC 2.7.1.107
   ATP + 1,2-Diacyl-sn-glycerol dihexadec-9-enoyl -> ADP + 1,2-dihexadec-9-enoyl-sn-glycerol 3-phosphate  (cytosol)

285. diacylglycerol kinase (n-C18:0), EC 2.7.1.107
   ATP + 1,2-Diacyl-sn-glycerol dioctadecanoyl -> ADP + 1,2-dioctadecanoyl-sn-glycerol 3-phosphate  (cytosol)

286. diacylglycerol kinase (n-C18:1), EC 2.7.1.107
   ATP + 1,2-Diacyl-sn-glycerol dioctadec-11-enoyl -> ADP + 1,2-dioctadec-11-enoyl-sn-glycerol 3-phosphate  (cytosol)

287. enoyl-[acyl-carrier-protein] reductase (NADH) (n-C12:1), EC 1.3.1.9
   NADH + H+ + trans-3-cis-5-dodecenoyl-[acyl-carrier protein] -> NAD + cis-dodec-5-enoyl-[acyl-carrier protein]  (cytosol)

288. enoyl-[acyl-carrier-protein] reductase (NADH) (n-C14:1), EC 1.3.1.9
   NADH + H+ + trans-3-cis-7-myristoleoyl-[acyl-carrier protein] -> NAD + Tetradecenoyl-ACP  (cytosol)

289. enoyl-[acyl-carrier-protein] reductase (NADH) (n-C16:1), EC 1.3.1.9
   NADH + H+ + trans-3-cis-9-palmitoleoyl-[acyl-carrier protein] -> NAD + Hexadecenoyl-ACP  (cytosol)

290. enoyl-[acyl-carrier-protein] reductase (NADH) (n-C18:0), EC 1.3.1.9
   NADH + H+ + trans-octadec-2-enoyl-[acyl-carrier protein] -> NAD + Octadecanoyl-ACP  (cytosol)

291. enoyl-[acyl-carrier-protein] reductase (NADH) (n-C18:1), EC 1.3.1.9
   NADH + H+ + trans-3-cis-11-vacceoyl-[acyl-carrier protein] -> NAD + Octadecenoyl-ACP  (cytosol)

292. 3-hydroxyacyl-CoA dehydratase (3-hydroxyoctadecanoyl-CoA), EC 4.2.1.17
   H2O + (2E)-Octadecenoyl-CoA -> (S)-3-Hydroxyoctadecanoyl-CoA  (cytosol)

293. fatty-acid-CoA ligase (decanoate transport via vectoral Co-A coupling), EC 6.2.1.3
   ATP + CoA + H+ + Decanoate -> PPi + AMP + Decanoyl-CoA  (cytosol)

294. fatty-acid-CoA ligase (hexanoate transport via vectoral Co-A coupling), EC 6.2.1.3
   ATP + CoA + H+ + Hexanoate -> PPi + AMP + Hexanoyl-CoA  (cytosol)

295. fatty-acid-CoA ligase (octanoate transport via vectoral Co-A coupling), EC 6.2.1.3
   ATP + CoA + H+ + octanoate -> PPi + AMP + Octanoyl-CoA  (cytosol)

296. Glycerophosphodiester phosphodiesterase (Glycerophosphoserine), EC 3.1.4.46
   H2O + Glycerophosphoserine -> L-Serine + Glycerol-3-phosphate  (cytosol)

297. 2,3-Dihydroxybenzoate:L-serine ligase, EC 6.3.2.14
   ATP + L-Serine + 2,3-Dihydroxybenzoate -> ADP + Phosphate + H+ + 2,3-Dihydroxy-N-benzoyl-L-serine  (cytosol)

298. 2,3-Dihydroxybenzoate:L-serine ligase, EC 6.3.2.14
   ATP + L-Serine + 2,3-Dihydroxybenzoate -> PPi + AMP + 2,3-Dihydroxy-N-benzoyl-L-serine  (cytosol)

299. Lysophospholipase L1 (2-acylglycerophosphoethanolamine, n-C12:0) (periplasm), EC 3.1.1.5
   H2O + 1-Acyl-sn-glycero-3-phosphoethanolamine dodecanoyl -> H+ + Glycerophosphoethanolamine + ddca  (cytosol)

300. Lysophospholipase L1 (2-acylglycerophosphoethanolamine, n-C14:0) (periplasm), EC 3.1.1.5
   H2O + 1-Acyl-sn-glycero-3-phosphoethanolamine tetradecanoyl -> H+ + Glycerophosphoethanolamine + Myristic acid  (cytosol)

301. Lysophospholipase L1 (2-acylglycerophosphoethanolamine, n-C14:1) (periplasm), EC 3.1.1.5
   H2O + 1-Acyl-sn-glycero-3-phosphoethanolamine tetradec-7-enoyl -> H+ + Glycerophosphoethanolamine + tetradecenoate  (cytosol)

302. Lysophospholipase L1 (2-acylglycerophosphoethanolamine, n-C16:0) (periplasm), EC 3.1.1.5
   H2O + 1-Acyl-sn-glycero-3-phosphoethanolamine hexadecanoyl -> H+ + Palmitate + Glycerophosphoethanolamine  (cytosol)

303. Lysophospholipase L1 (2-acylglycerophosphoethanolamine, n-C16:1) (periplasm), EC 3.1.1.5
   H2O + 1-Acyl-sn-glycero-3-phosphoethanolamine hexadec-9-enoyl -> H+ + Glycerophosphoethanolamine + hexadecenoate  (cytosol)

304. Lysophospholipase L1 (2-acylglycerophosphoethanolamine, n-C18:0) (periplasm), EC 3.1.1.5
   H2O + H+ + L-2-Lysophosphatidylethanolamine -> Glycerophosphoethanolamine + ocdca  (cytosol)

305. Lysophospholipase L1 (2-acylglycerophosphoethanolamine, n-C18:1) (periplasm), EC 3.1.1.5
   H2O + L-2-Lysophosphatidylethanolamine -> H+ + Glycerophosphoethanolamine + octadecenoate  (cytosol)

306. Lysophospholipase L1 (2-acylglycerophosphoglycerol, n-C12:0) (periplasm), EC 3.1.1.5
   H2O + 1-Acyl-sn-glycero-3-phosphoglycerol dodecanoyl -> H+ + ddca + Glycerophosphoglycerol  (cytosol)

307. Glycerophosphodiester phosphodiesterase (Glycerophosphoglycerol), EC 3.1.4.46
   H2O + Glycerophosphoglycerol -> Glycerol-3-phosphate + Glycerol  (cytosol)

308. Lysophospholipase L1 (2-acylglycerophosphoglycerol, n-C14:0) (periplasm), EC 3.1.1.5
   H2O + 1-Acyl-sn-glycero-3-phosphoglycerol tetradecanoyl -> H+ + Glycerophosphoglycerol + Myristic acid  (cytosol)

309. Lysophospholipase L1 (2-acylglycerophosphoglycerol, n-C14:1) (periplasm), EC 3.1.1.5
   H2O + 1-Acyl-sn-glycero-3-phosphoglycerol tetradec-7-enoyl -> H+ + Glycerophosphoglycerol + tetradecenoate  (cytosol)

310. Lysophospholipase L1 (2-acylglycerophosphoglycerol, n-C16:0) (periplasm), EC 3.1.1.5
   H2O + 1-Acyl-sn-glycero-3-phosphoglycerol hexadecanoyl -> H+ + Palmitate + Glycerophosphoglycerol  (cytosol)

311. Lysophospholipase L1 (2-acylglycerophosphoglycerol, n-C16:1) (periplasm), EC 3.1.1.5
   H2O + 1-Acyl-sn-glycero-3-phosphoglycerol hexadec-9-enoyl -> H+ + Glycerophosphoglycerol + hexadecenoate  (cytosol)

312. Lysophospholipase L1 (2-acylglycerophosphoglycerol, n-C18:0) (periplasm), EC 3.1.1.5
   H2O + 1-Acyl-sn-glycero-3-phosphoglycerol octadecanoyl -> H+ + ocdca + Glycerophosphoglycerol  (cytosol)

313. Lysophospholipase L1 (2-acylglycerophosphoglycerol, n-C18:1) (periplasm), EC 3.1.1.5
   H2O + 1-Acyl-sn-glycero-3-phosphoglycerol octadec-11-enoyl -> H+ + Glycerophosphoglycerol + octadecenoate  (cytosol)

314. Lysophospholipase L2 (2-acylglycerophosphotidate, n-C12:0), EC 3.1.1.5
   H2O + 2-dodecanoyl-sn-glycerol 3-phosphate -> H+ + Glycerol-3-phosphate + ddca  (cytosol)

315. Lysophospholipase L2 (2-acylglycerophosphotidate, n-C14:0), EC 3.1.1.5
   H2O + 2-tetradecanoyl-sn-glycerol 3-phosphate -> H+ + Glycerol-3-phosphate + Myristic acid  (cytosol)

316. Lysophospholipase L2 (2-acylglycerophosphotidate, n-C14:1), EC 3.1.1.5
   H2O + 2-tetradec-7-enoyl-sn-glycerol 3-phosphate -> H+ + Glycerol-3-phosphate + tetradecenoate  (cytosol)

317. Lysophospholipase L2 (2-acylglycerophosphotidate, n-C16:0), EC 3.1.1.5
   H2O + 2-hexadecanoyl-sn-glycerol 3-phosphate -> H+ + Glycerol-3-phosphate + Palmitate  (cytosol)

318. Lysophospholipase L2 (2-acylglycerophosphotidate, n-C16:1), EC 3.1.1.5
   H2O + 2-hexadec-9-enoyl-sn-glycerol 3-phosphate -> H+ + Glycerol-3-phosphate + hexadecenoate  (cytosol)

319. Lysophospholipase L2 (2-acylglycerophosphotidate, n-C18:0), EC 3.1.1.5
   H2O + 2-octadecanoyl-sn-glycerol 3-phosphate -> H+ + Glycerol-3-phosphate + ocdca  (cytosol)

320. Lysophospholipase L2 (2-acylglycerophosphotidate, n-C18:1), EC 3.1.1.5
   H2O + 2-octadec-11-enoyl-sn-glycerol 3-phosphate -> H+ + Glycerol-3-phosphate + octadecenoate  (cytosol)

321. Lysophospholipase L2 (2-acylglycerophosphoethanolamine, n-C12:0), EC 3.1.1.5
   H2O + 2-Acyl-sn-glycero-3-phosphoethanolamine dodecanoyl -> H+ + Glycerophosphoethanolamine + ddca  (cytosol)

322. Lysophospholipase L2 (2-acylglycerophosphoethanolamine, n-C14:0), EC 3.1.1.5
   H2O + 2-Acyl-sn-glycero-3-phosphoethanolamine tetradecanoyl -> H+ + Glycerophosphoethanolamine + Myristic acid  (cytosol)

323. Lysophospholipase L2 (2-acylglycerophosphoethanolamine, n-C14:1), EC 3.1.1.5
   H2O + 2-Acyl-sn-glycero-3-phosphoethanolamine tetradec-7-enoyl -> H+ + Glycerophosphoethanolamine + tetradecenoate  (cytosol)

324. Lysophospholipase L2 (2-acylglycerophosphoethanolamine, n-C16:0), EC 3.1.1.5
   H2O + 2-Acyl-sn-glycero-3-phosphoethanolamine (n-C16:0) -> H+ + Palmitate + Glycerophosphoethanolamine  (cytosol)

325. Lysophospholipase L2 (2-acylglycerophosphoethanolamine, n-C16:1), EC 3.1.1.5
   H2O + 2-Acyl-sn-glycero-3-phosphoethanolamine hexadec-9-enoyl -> H+ + Glycerophosphoethanolamine + hexadecenoate  (cytosol)

326. Lysophospholipase L2 (2-acylglycerophosphoethanolamine, n-C18:0), EC 3.1.1.5
   H2O + 2-Acyl-sn-glycero-3-phosphoethanolamine (n-C18:0) -> H+ + Glycerophosphoethanolamine + ocdca  (cytosol)

327. Lysophospholipase L2 (2-acylglycerophosphoethanolamine, n-C18:1), EC 3.1.1.5
   H2O + 2-Acyl-sn-glycero-3-phosphoethanolamine octadec-11-enoyl -> H+ + Glycerophosphoethanolamine + octadecenoate  (cytosol)

328. Lysophospholipase L2 (2-acylglycerophosphoglycerol, n-C12:0), EC 3.1.1.5
   H2O + 2-Acyl-sn-glycero-3-phosphoglycerol dodecanoyl -> H+ + ddca + Glycerophosphoglycerol  (cytosol)

329. Lysophospholipase L2 (2-acylglycerophosphoglycerol, n-C14:0), EC 3.1.1.5
   H2O + 2-Acyl-sn-glycero-3-phosphoglycerol tetradecanoyl -> H+ + Glycerophosphoglycerol + Myristic acid  (cytosol)

330. Lysophospholipase L2 (2-acylglycerophosphoglycerol, n-C14:1), EC 3.1.1.5
   H2O + 2-Acyl-sn-glycero-3-phosphoglycerol tetradec-7-enoyl -> H+ + Glycerophosphoglycerol + tetradecenoate  (cytosol)

331. Lysophospholipase L2 (2-acylglycerophosphoglycerol, n-C16:0), EC 3.1.1.5
   H2O + 2-Acyl-sn-glycero-3-phosphoglycerol hexadecanoyl -> H+ + Palmitate + Glycerophosphoglycerol  (cytosol)

332. Lysophospholipase L2 (2-acylglycerophosphoglycerol, n-C16:1), EC 3.1.1.5
   H2O + 2-Acyl-sn-glycero-3-phosphoglycerol hexadec-9-enoyl -> H+ + Glycerophosphoglycerol + hexadecenoate  (cytosol)

333. Lysophospholipase L2 (2-acylglycerophosphoglycerol, n-C18:0), EC 3.1.1.5
   H2O + 2-Acyl-sn-glycero-3-phosphoglycerol octadecanoyl -> H+ + ocdca + Glycerophosphoglycerol  (cytosol)

334. Lysophospholipase L2 (2-acylglycerophosphoglycerol, n-C18:1), EC 3.1.1.5
   H2O + 2-Acyl-sn-glycero-3-phosphoglycerol octadec-11-enoyl -> H+ + Glycerophosphoglycerol + octadecenoate  (cytosol)

335. Lysyl-tRNA synthetase, EC 6.1.1.6
   ATP + L-Lysine + H+ + tRNA(Lys) -> PPi + AMP + L-Lysine-tRNA (Lys)  (cytosol)

336. murein L,D-carboxypeptidase (murein5px4p) (periplasm), EC 3.4.17.13
   H2O + two disacharide linked murein units, pentapeptide crosslinked tetrapeptide (A2pm->D-ala) (middle of chain) <-> Ala-Ala + two disacharide linked murein units, tripeptide crosslinked tetrapeptide (A2pm->D-ala) (middle of chain)  (cytosol)

337. murein L,D-carboxypeptidase (murein5p5p) (periplasm), EC 3.4.17.13
   H2O + two linked disacharide pentapeptide murein units (uncrosslinked, middle of chain) <-> Ala-Ala + two linked disacharide pentapeptide and tripeptide murein units (uncrosslinked, middle of chain)  (cytosol)

338. murein L,D-carboxypeptidase (murein5px3p) (periplasm), EC 3.4.17.13
   H2O + two disacharide linked murein units, pentapeptide corsslinked tripeptide (A2pm->A2pm) (middle of chain) <-> Ala-Ala + two disacharide linked murein units, tripeptide crosslinked tripeptide (A2pm->A2pm) (middle of chain)  (cytosol)

339. 5'-nucleotidase (dIMP), EC 3.1.3.5
   H2O + dIMP -> Phosphate + H+ + Deoxyinosine  (cytosol)

340. Nucleoside triphosphate tripolyhydrolase, EC 3.1.5.1
   H2O + GTP -> H+ + Guanosine + Triphosphate  (cytosol)

341. polyphosphate kinase, EC 2.7.4.1
   ATP + Phosphate + H+ <-> ADP + PPi  (cytosol)

342. protoporphyrinogen oxidase (aerobic), EC 1.3.3.4
   1.5 O2 + ProtoporphyrinogenIX -> 3 H2O + Protoporphyrin  (cytosol)

343. ferrochelatase
   Fe2+ + Protoporphyrin <-> Heme + 2 H+  (cytosol)

344. protoporphyrinogen oxidase (anaerobic), EC 1.3.3.4
   3 Fumarate + ProtoporphyrinogenIX -> 3 Succinate + Protoporphyrin  (cytosol)

345. UDP-N-acetyl-D-glucosamine pyrophosphohydrolase (periplasm), EC 3.6.1.45
   H2O + UDP-N-acetylglucosamine -> UMP + N-Acetyl-D-glucosamine1-phosphate  (cytosol)

346. N-acetyl-D-glucosamine 1-phosphatase (periplasm), EC 3.1.3.10
   H2O + N-Acetyl-D-glucosamine1-phosphate -> Phosphate + H+ + N-Acetyl-D-glucosamine  (cytosol)

347. UDPgalactose pyrophosphohydrolase, EC 3.6.1.45
   H2O + UDP-galactose -> UMP + D-Galactose 1-phosphate  (cytosol)

348. D-galactose 1-phosphatase, EC 3.1.3.10
   H2O + D-Galactose 1-phosphate -> Phosphate + H+ + Galactose  (cytosol)

349. UDP-D-glucuronate pyrophosphohydrolase (periplasm), EC 3.6.1.45
   H2O + UDPglucuronate -> UMP + D-Glucuronate 1-phosphate  (cytosol)

350. L-sorbitol dehydrogenase (L-sorbose-producing), EC 1.1.1.14
   NADH + H+ + L-Sorbose -> NAD + D-Gulitol  (cytosol)

351. 1,4-alpha-glucan branching enzyme, EC 2.4.1.18
   Amylose <-> Glycogen  (cytosol)

352. cpd00155 phosphorylase, EC 2.4.1.1
   Phosphate + H+ + Glycogen <-> Glucose-1-phosphate + glycogen(n-1)  (cytosol)

353. glycogen phosphorylase, EC 2.4.1.1
   Phosphate + H+ + branching glycogen <-> Glucose-1-phosphate + glycogen(n-1)branch  (cytosol)

354. glycogen synthase (ADPGlc), EC 2.4.1.21
   ADPglucose + glycogen(n-1) <-> ADP + Glycogen  (cytosol)

355. 1,4-alpha-glucan branching enzyme (glycogen -> bglycogen), EC 2.4.1.18
   Glycogen <-> branching glycogen  (cytosol)

356. glycogen synthase (UDPGlc), EC 2.4.1.11
   UDP-glucose + glycogen(n-1) <-> UDP + Glycogen  (cytosol)

357. glutamate-5-semialdehyde dehydrogenase, EC 1.2.1.41
   NADH + L-Glutamyl 5-phosphate <-> NAD + Phosphate + L-Glutamate5-semialdehyde  (cytosol)

358. fatty-acid--CoA ligase (n-C26:0), peroxisomal, EC 6.2.1.3
   ATP + CoA + H+ + hexacosanoate -> PPi + AMP + Hexacosanoyl-CoA  (cytosol)

359. fatty-acid--CoA ligase (n-C24:0), peroxisomal, EC 6.2.1.3
   ATP + CoA + H+ + tetracosanoate -> PPi + AMP + Lignoceroyl-CoA  (cytosol)

360. fatty-acid--CoA ligase (octadecynoate), EC 6.2.1.3
   ATP + CoA + H+ + octadecynoate -> PPi + AMP + Octadecynoyl-CoA  (cytosol)

361. 3-hydroxyacyl-CoA dehydratase (3-hydroxyhexacosyl-CoA), peroxisomal, EC 4.2.1.17
   H2O + trans-Hexacos-2-enoyl-CoA <-> (S)-3-Hydroxyhexacosyl-CoA  (cytosol)

362. NADH dehydrogenase, mitochondrial, EC 1.6.99.3
   NADH + H+ + Ubiquinone-6 -> NAD + Ubiquinol-6  (cytosol)

363. biotin synthase, EC 2.8.1.6
   S + Dethiobiotin -> 2 H+ + BIOT  (cytosol)

364. 4-amino-5-hydroxymethyl-2-methylpyrimidine synthetase
   AIR -> Phosphate + Glycolaldehyde + Toxopyrimidine  (cytosol)

365. cytosine 5-methyltransferase, EC 2.1.1.37
   S-Adenosyl-L-methionine + Cytosine -> S-Adenosyl-homocysteine + H+ + 5-Methylcytosine  (cytosol)

366. dihydroxy-acid dehydratase (2,3-dihydroxy-3-methylpentanoate), EC 4.2.1.9
   2,3-Dihydroxy-3-methylvalerate -> H2O + (R)-2-Oxo-3-methylpentanoate  (cytosol)

367. alpha-amylase, EC 3.2.1.1
   Starch <-> Dextrin  (cytosol)

368. alpha-N-arabinofuranosidase, EC 3.2.1.55
   2 H2O + Arabinan <-> 3 L-Arabinose  (cytosol)

369. xylan 1,4-beta-xylosidase, EC 3.2.1.37
   H2O + 1,4-beta-D-Xylan <-> Xylose  (cytosol)

370. fatty-acid--CoA ligase (Iso-C16:1), EC 6.2.1.3
   ATP + CoA + Fatty acid (Iso-C16:1) -> PPi + AMP + Iso-C16:1 CoA  (cytosol)

371. fatty-acid--CoA ligase (anteiso-C17:1), EC 6.2.1.3
   ATP + CoA + Fatty acid (Anteiso-C17:1) -> PPi + AMP + Anteiso-C17:1 CoA  (cytosol)

372. fatty-acid--CoA ligase (Iso-C17:1), EC 6.2.1.3
   ATP + CoA + Fatty acid (Iso-C17:1) -> PPi + AMP + Iso-C17:1 CoA  (cytosol)

373. dCMP deaminase (CMP), EC 3.5.4.12
   H2O + CMP + H+ -> NH3 + UMP  (cytosol)

374. NAD kinase (GTP), EC 2.7.1.23
   NAD + GTP -> NADP + GDP  (cytosol)

375. NAD kinase (dGTP), EC 2.7.1.23
   NAD + dGTP -> NADP + dGDP  (cytosol)

376. NAD kinase (dTTP), EC 2.7.1.23
   NAD + TTP -> NADP + dTDP  (cytosol)

377. cob(I)alamin adenosyltransferase, EC 2.5.1.17
   H2O + ATP + Cbl <-> Phosphate + PPi + Calomide  (cytosol)

378. CDP-glycerol:poly(glycerophosphate) glycerophosphotransferase, EC 2.7.8.12
   45 CDPglycerol + N-Acetyl-beta-D-mannosaminyl-1,4-N-acetyl-D- glucosaminyldiphosphoundecaprenol -> 45 CMP + Prenol-45n teichoic acid  (cytosol)

379. isoheptadecanoyl-Diacylglycerol kinase, EC 2.7.1.107
   ATP + 1,2-Diisoheptadecanoyl-sn-glycerol -> ADP + 1,2-diisoheptadecanoyl-sn-glycerol 3-phosphate  (cytosol)

380. anteisoheptadecanoyl-Diacylglycerol kinase, EC 2.7.1.107
   ATP + 1,2-Dianteisoheptadecanoyl-sn-glycerol -> ADP + 1,2-dianteisoheptadecanoyl-sn-glycerol 3-phosphate  (cytosol)

381. isotetradecanoyl-Diacylglycerol kinase, EC 2.7.1.107
   ATP + 1,2-Diisotetradecanoyl-sn-glycerol -> ADP + 1,2-diisotetradecanoyl-sn-glycerol 3-phosphate  (cytosol)

382. isopentadecanoyl-Diacylglycerol kinase, EC 2.7.1.107
   ATP + 1,2-Diisopentadecanoyl-sn-glycerol -> ADP + 1,2-diisopentadecanoyl-sn-glycerol 3-phosphate  (cytosol)

383. anteisopentadecanoyl-Diacylglycerol kinase, EC 2.7.1.107
   ATP + 1,2-Dianteisopentadecanoyl-sn-glycerol -> ADP + 1,2-dianteisopentadecanoyl-sn-glycerol 3-phosphate  (cytosol)

384. isohexadecanoyl-Diacylglycerol kinase, EC 2.7.1.107
   ATP + 1,2-Diisohexadecanoyl-sn-glycerol -> ADP + 1,2-diisohexadecanoyl-sn-glycerol 3-phosphate  (cytosol)

385. palmitoyl-lipoteichoic acid synthesis (n=24), linked, unsubstituted, EC 2.7.8.12
   24 CDPglycerol + Diglucosyl-1,2 dipalmitoylglycerol -> 24 CMP + Palmitoyllipoteichoic acid (n=24), linked, unsubstituted  (cytosol)

386. myristoyl-lipoteichoic acid synthesis (n=24), linked, unsubstituted, EC 2.7.8.12
   24 CDPglycerol + Diglucosyl-1,2 dimyristoylglycerol -> 24 CMP + Myristoyllipoteichoic acid (n=24), linked, unsubstituted  (cytosol)

387. stearoyl-lipoteichoic acid synthesis (n=24), linked, unsubstituted, EC 2.7.8.12
   24 CDPglycerol + Diglucosyl-1,2 distearoylglycerol -> 24 CMP + Stearoyllipoteichoic acid (n=24), linked, unsubstituted  (cytosol)

388. isoheptadecanoyl-lipoteichoic acid synthesis (n=24), linked, unsubstituted, EC 2.7.8.12
   24 CDPglycerol + Diglucosyl-1,2 diisoheptadecanoylglycerol -> 24 CMP + Isoheptadecanoyllipoteichoic acid (n=24), linked, unsubstituted  (cytosol)

389. anteisoheptadecanoyl-lipoteichoic acid synthesis (n=24), linked, unsubstituted, EC 2.7.8.12
   24 CDPglycerol + Diglucosyl-1,2 dianteisoheptadecanoylglycerol -> 24 CMP + Anteisoheptadecanoyllipoteichoic acid (n=24), linked, unsubstituted  (cytosol)

390. isotetradecanoyl-lipoteichoic acid synthesis (n=24), linked, unsubstituted, EC 2.7.8.12
   24 CDPglycerol + Diglucosyl-1,2 diisotetradecanoylglycerol -> 24 CMP + Isotetradecanoyllipoteichoic acid (n=24), linked, unsubstituted  (cytosol)

391. isopentadecanoyl-lipoteichoic acid synthesis (n=24), linked, unsubstituted, EC 2.7.8.12
   24 CDPglycerol + Diglucosyl-1,2 diisopentadecanoylglycerol -> 24 CMP + Isopentadecanoyllipoteichoic acid (n=24), linked, unsubstituted  (cytosol)

392. anteisopentadecanoyl-lipoteichoic acid synthesis (n=24), linked, unsubstituted, EC 2.7.8.12
   24 CDPglycerol + Diglucosyl-1,2 dianteisopentadecanoylglycerol -> 24 CMP + Anteisopentadecanoyllipoteichoic acid (n=24), linked, unsubstituted  (cytosol)

393. isohexadecanoyl-lipoteichoic acid synthesis (n=24), linked, unsubstituted, EC 2.7.8.12
   24 CDPglycerol + Diglucosyl-1,2 diisohexadecanoylglycerol -> 24 CMP + Isohexadecanoyllipoteichoic acid (n=24), linked, unsubstituted  (cytosol)

394. fatty-acid--CoA ligase (Iso-C14:0), EC 6.2.1.3
   ATP + CoA + H+ + fa1 -> PPi + AMP + Iso-C14:0 CoA  (cytosol)

395. fatty-acid--CoA ligase (anteiso-C15:0), EC 6.2.1.3
   ATP + CoA + H+ + fa4 -> PPi + AMP + Anteiso-C15:0 CoA  (cytosol)

396. fatty-acid--CoA ligase (Iso-C15:0), EC 6.2.1.3
   ATP + CoA + H+ + fa3 -> PPi + AMP + Iso-C15:0 CoA  (cytosol)

397. fatty-acid--CoA ligase (Iso-C16:0), EC 6.2.1.3
   ATP + CoA + H+ + fa6 -> PPi + AMP + Iso-C16:0 CoA  (cytosol)

398. fatty-acid--CoA ligase (anteiso-C17:0), EC 6.2.1.3
   ATP + CoA + H+ + fa12 -> PPi + AMP + Anteiso-C17:0 CoA  (cytosol)

399. fatty-acid--CoA ligase (Iso-C17:0), EC 6.2.1.3
   ATP + CoA + H+ + fa11 -> PPi + AMP + Iso-C17:0 CoA  (cytosol)

400. S-Adenosyl-L-methionine:tRNA (guanine-N1-)-methyltransferase, EC 2.1.1.31
   S-Adenosyl-L-methionine + tRNA guanine -> S-Adenosyl-homocysteine + H+ + tRNA containing N1-methylguanine  (cytosol)

401. S-Adenosyl-L-methionine:tRNA (guanine-N7-)-methyltransferase, EC 2.1.1.33
   S-Adenosyl-L-methionine + tRNA guanine -> S-Adenosyl-homocysteine + tRNA containing N7-methylguanine  (cytosol)

402. rxn11599, EC 3.5.2.6
   H2O + Penicillin G -> H+ + Benzylpenicilloic acid  (cytosol)

403. 4-(phosphonooxy)threonine:NAD oxidoreductase, EC 1.1.1.262
   NAD + 4-(Phosphonooxy)-threonine <-> NADH + CO2 + 3-Amino-2-oxopropyl phosphate  (cytosol)

404. adenine phosphoribosyltransferase, EC 2.4.2.7
   PPi + AICAR <-> PRPP + C04051  (cytosol)

405. 3-Hydroxybutyryl-CoA-hydratase
   H2O + Crotonyl-CoA <-> 3-Hydroxybutyryl-CoA  (cytosol)

406. 3-Hydroxybutyryl-CoA-reductase
   NAD + 3-Hydroxybutyryl-CoA <-> NADH + H+ + Acetoacetyl-CoA  (cytosol)

407. ferredoxin-NADP reductase, EC 1.18.1.2
   NADP + H+ + ferrodoxin (reduced form 4:2) <-> NADPH + ferrodoxin (oxidized form 4:2)  (cytosol)

408. D-lactate dehydrogenase, EC 1.1.2.4
   D-Lactate + Menaquinone 7 -> Pyruvate + mql7  (cytosol)

409. D-lactate dehydrogenase, EC 1.1.2.4
   D-Lactate + methylmenaquinone 7 -> Pyruvate + methymenaquinol 7  (cytosol)

410. NADH dehydrogenase (methylmenaquinone7 & no proton), EC 1.6.99.3
   NADH + H+ + methylmenaquinone 7 -> NAD + methymenaquinol 7  (cytosol)

411. proline oxidase, EC 1.5.1.2
   L-Proline + Ubiquinone-8 -> H+ + 1-Pyrroline-5-carboxylate + Ubiquinol-8  (cytosol)

412. Spermidine dehydrogenase
   4-Aminobutanal + 1,3-Propanediamine + FADH2 -> H2O + FAD + Spermidine  (cytosol)

413. Peptidoglycan subunit synthesis
   2 Undecaprenyl-diphospho-N-acetylmuramoyl--N-acetylglucosamine-L-ala-D-glu-meso-2-6-diaminopimeloyl-D-ala-D-ala -> 2 H+ + 2 Bactoprenyl diphosphate + two linked disacharide pentapeptide murein units (uncrosslinked, middle of chain)  (cytosol)

414. [enzyme]-S-sulfanylcysteine:tRNA-uridine sulfurtransferase(ATP-hydrolysing), EC 2.8.1.4
   ATP + tRNA uridine + C15812 <-> PPi + AMP + C15811 + tRNA containing s2U  (cytosol)

415. ATP:[protein]-L-tyrosine O-phosphotransferase (receptor-type), EC 2.7.10.1, 2.7.10.2, 2.7.12.1, 2.7.12.2
   ATP + Protein tyrosine -> ADP + Protein tyrosine phosphate  (cytosol)

416. Protein-tyrosine-phosphate phosphohydrolase, EC 3.1.3.48
   H2O + Protein tyrosine phosphate -> Phosphate + H+ + Protein tyrosine  (cytosol)